One subsystem of AGORA2 Helicobacter pylori HP250ASi, a genome-scale metabolic model of Helicobacter pylori HP250ASi, version 2.01: 12 reactions and 18 genes.
Reactions are grouped by the subsystem they have in other AGORA2 strains.

1. Acetyl Coenzyme A C-Acetyltransferase, EC 2.3.1.9
   2 Acetyl-CoA ⇌ Acetoacetyl-CoA + CoA  (cytoplasm)
   Genes: HMPREF1441_RS02280 or WP_025448359.1 or HMPREF1441_RS02280
   Rhea 21039; KEGG R00238; MetaNetX MNXR95194

2. anthranilate synthase, EC 4.1.3.27
   chorismate + L-glutamine → anthranilate + L-glutamate + H+ + Pyruvate  (cytoplasm)
   Genes: 1159069.3.1391_1.peg or 1159069.3.1392_2.peg
   MetaNetX MNXR32743

3. anthranilate phosphoribosyltransferase, EC 2.4.2.18
   anthranilate + 5-Phospho-alpha-D-ribose 1-diphosphate → Diphosphate + N-(5-Phospho-D-ribosyl)anthranilate  (cytoplasm)
   Genes: 1159069.3.1393_5.peg
   MetaNetX MNXR68365

4. phosphoribosylanthranilate isomerase, EC 5.3.1.24
   N-(5-Phospho-D-ribosyl)anthranilate ⇌ 1-(2-Carboxyphenylamino)-1-deoxy-D-ribulose 5-phosphate  (cytoplasm)
   Genes: 1159069.3.1394_9_6.peg
   MetaNetX MNXR4422

5. indole-3-glycerol-phosphate synthase, EC 4.1.1.48
   1-(2-Carboxyphenylamino)-1-deoxy-D-ribulose 5-phosphate + H+ → C-(3-Indolyl)-glycerol 3-phosphate + CO2 + H2O  (cytoplasm)
   Genes: 1159069.3.1394_9_6.peg
   MetaNetX MNXR3091

6. tryptophan synthase (indoleglycerol phosphate), EC 4.2.1.20
   C-(3-Indolyl)-glycerol 3-phosphate + L-serine → Glyceraldehyde 3-phosphate + H2O + L-tryptophan  (cytoplasm)
   Genes: 1159069.3.1395_11.peg or 1159069.3.1396_10.peg
   MetaNetX MNXR7565

7. (1S,2R)-1-C-(indol-3-yl)glycerol 3-phosphate, EC 4.2.1.20
   C-(3-Indolyl)-glycerol 3-phosphate ⇌ Glyceraldehyde 3-phosphate + Indole  (cytoplasm)
   Genes: (HMPREF1441_RS01210 and HMPREF1441_RS01205) or HMPREF1441_RS05130
   MetaNetX MNXR9546

8. tryptophan synthase (indole), EC 4.2.1.122, 4.2.1.20
   Indole + L-serine → H2O + L-tryptophan  (cytoplasm)
   Genes: (HMPREF1441_RS01210 and HMPREF1441_RS01205) or HMPREF1441_RS05130

9. anthranilate synthase 2, EC 4.1.3.27
   chorismate + Ammonium → anthranilate + H2O + H+ + Pyruvate  (cytoplasm)
   Genes: HMPREF1441_RS01185 and HMPREF1441_RS01190
   MetaNetX MNXR81688

10. 5-(2-Formylethyl)-4,6-dihydroxypicolinate: NADP+ Oxidoreductase
   5-(beta-Formylethyl)-4,6-dihydroxypicolinate + H2O + NADP+ ⇌ 5-(beta-Carboxyethyl)-4,6-dihydroxypicolinate + 2 H+ + NADPH  (cytoplasm)
   Genes: WP_001949375.1 or HMPREF1441_RS01570

11. 5-(2-Formylethyl)-4,6-dihydroxypicolinate: NAD+ Oxidoreductase
   5-(beta-Formylethyl)-4,6-dihydroxypicolinate + H2O + NAD+ ⇌ 5-(beta-Carboxyethyl)-4,6-dihydroxypicolinate + 2 H+ + NADH  (cytoplasm)
   Genes: HMPREF1441_RS01570 or WP_001949375.1

12. Catalase, EC 1.11.1.6
   2 3-hydroxyanthranilate + 4 O2 → Cinnavalininate + 2 Hydrogen peroxide + 4 H+ + 2 superoxide  (cytoplasm)
   Genes: HMPREF1441_RS00675 or WP_001949800.1 or HMPREF1441_RS06005
   KEGG R02670

Subsystem: Tryptophan metabolism